One subsystem of Path2Models BMID000000140494, a genome-scale metabolic model of Marivirga tractuosa (strain ATCC 23168 / DSM 4126 / NBRC 15989 / NCIMB 1408 / VKM B-1430 / H-43): 8 reactions and 14 genes.
The model assigns no subsystems; reactions are grouped by the KEGG pathway of their KEGG reaction, so a group may be only a fragment of its pathway. Arrows are two-way because the pipeline did not curate directions.

1. D-Glyceraldehyde:NAD+ oxidoreductase, EC 1.2.1.3
   H2O + D-glyceraldehyde + NAD(+) <-> 2 H(+) + NADH(2-) + D-glycerate  (intracellular)
   Genes: Ftrac_0952 or Ftrac_2230 or Ftrac_2443 or MetaCyc_GI2X_969_MONOMER

2. Glycerol:NADP+ oxidoreductase, EC 1.1.1.1, 1.1.1.2, 1.1.1.21, 1.1.1.72
   H(+) + D-glyceraldehyde + NADPH <-> NADP(+) + alditol  (intracellular)
   Genes: Ftrac_3685

3. ATP:glycerol 3-phosphotransferase, EC 2.7.1.30
   H(+) + sn-glycerol 3-phosphate(2-) + ADP <-> ATP + alditol  (intracellular)
   Genes: Ftrac_3763 or MetaCyc_GI2X_3813_MONOMER

4. sn-glycerol-3-phosphate phosphohydrolase, EC 3.1.3.21
   H2O + sn-glycerol 3-phosphate(2-) <-> alditol + phosphate  (intracellular)
   Genes: Ftrac_3763

5. acyl-CoA:1-acyl-sn-glycerol-3-phosphate 2-O-acyltransferase, EC 2.3.1.51
   a 1,2-diacylglycerol-3-phosphate + CoA <-> 1-acyl-sn-glycerol 3-phosphate + acyl-CoA  (intracellular)
   Genes: Ftrac_3224 or Ftrac_3467

6. acyl-CoA:sn-glycerol-3-phosphate 1-O-acyltransferase, EC 2.3.1.15
   CoA + 1-acyl-sn-glycerol 3-phosphate <-> acyl-CoA + sn-glycerol 3-phosphate(2-)  (intracellular)
   Genes: Ftrac_3757 or MetaCyc_GI2X_3807_MONOMER

7. ATP:1,2-diacylglycerol 3-phosphotransferase, EC 2.7.1.107
   H(+) + a 1,2-diacylglycerol-3-phosphate + ADP <-> ATP + 1,2-diacyl-sn-glycerol  (intracellular)
   Genes: Ftrac_0854 or MetaCyc_GI2X_869_MONOMER or MetaCyc_GI2X_2185_MONOMER

8. 1,2-diacyl-sn-glycerol 3-phosphate phosphohydrolase, EC 3.1.3.4, 3.1.3.81
   1,2-diacyl-sn-glycerol + phosphate <-> a 1,2-diacylglycerol-3-phosphate + H2O  (intracellular)
   Genes: Ftrac_0854

Subsystem: Glycerolipid metabolism